aspartatedegradationII in an organism or community that the file does not name
Subsystem of PlantCoreMetabolism v1.3.0 (Toepfer-Lab/Anatomical_Constraints_C4), a genome-scale metabolic model of an organism or community that the file does not name. It holds 8 reactions.

reaction | equation | compartment | EC | gene rule | PMID
MALATE-DEH-RXN:Malate dehydrogenase | L-Malate + NAD <-> H+ + NADH + OXALACETIC_ACID | cytoplasm | 1.1.1.37 | - | -
ASPAMINOTRANS-RXN:Aspartate aminotransferase | 2-KETOGLUTARATE + L-ASPARTATE <-> L-Glutamate + OXALACETIC_ACID | cytoplasm | 2.6.1.1 | - | -
ASPAMINOTRANS-RXN:Aspartate aminotransferase | L-ASPARTATE + 2-KETOGLUTARATE <-> L-Glutamate + OXALACETIC_ACID | mitochondrion | 2.6.1.1 | - | -
MALATE-DEH-RXN:Malate dehydrogenase | L-Malate + NAD <-> OXALACETIC_ACID + H+ + NADH | mitochondrion | 1.1.1.37 | - | -
ASPAMINOTRANS-RXN:Aspartate aminotransferase | L-ASPARTATE + 2-KETOGLUTARATE <-> OXALACETIC_ACID + L-Glutamate | plastid | 2.6.1.1 | - | -
MALATE-DEH-RXN:Malate dehydrogenase | L-Malate + NAD <-> H+ + NADH + OXALACETIC_ACID | plastid | 1.1.1.37 | - | -
ASPAMINOTRANS-RXN:Aspartate aminotransferase | L-ASPARTATE + 2-KETOGLUTARATE <-> OXALACETIC_ACID + L-Glutamate | peroxisome | 2.6.1.1 | - | -
MALATE-DEH-RXN:Malate dehydrogenase | L-Malate + NAD <-> H+ + NADH + OXALACETIC_ACID | peroxisome | 1.1.1.37 | - | -